Fatty acid biosynthesis in Trichodesmium erythraeum IMS101
Subsystem of KBase model GCF_000014265.1, a genome-scale metabolic model of Trichodesmium erythraeum IMS101. It holds 30 reactions and 22 genes.
The model file names no subsystems; reactions are grouped by the subsystem or pathway that their identifiers have in BiGG, VMH, KEGG or MetaCyc, so a group may be only a fragment of its pathway.

- ATP + H2CO3 + Holo-[carboxylase] ⇌ ADP + Phosphate + H+ + Carboxybiotin-carboxyl-carrier protein in the cytosol. biotin-carboxyl-carrier-protein:carbon-dioxide ligase (ADP-forming) (EC 6.3.4.14), encoded by TERY_RS06115 and TERY_RS17810.
- NADH + 2 H+ + (2E)-Dodecenoyl-[acp] → NAD + Dodecanoyl-ACP in the cytosol. Dodecanoyl-[acyl-carrier protein]:malonyl-CoA C-acyltransferase(decarboxylating, oxoacyl- and enoyl-reducing) (EC 1.3.1.9, 2.3.1.86), encoded by TERY_RS09590.
- Dodecanoyl-ACP + Malonyl-acyl-carrierprotein- → CO2 + 3-oxotetradecanoyl-acp + ACP in the cytosol. dodecanoyl-[acyl-carrier-protein]:malonyl-[acyl-carrier-protein] C-acyltransferase (decarboxylating) (EC 2.3.1.179, 2.3.1.180, 2.3.1.41), encoded by TERY_RS02130 and TERY_RS08505 and TERY_RS02415.
- NADP + HMA ⇌ NADPH + 3-oxotetradecanoyl-acp in the cytosol. (3R)-3-Hydroxytetradecanoyl-[acyl-carrier-protein]:NADP+ oxidoreductase (EC 1.1.1.100, 2.3.1.85, 2.3.1.86), encoded by TERY_RS18045 and TERY_RS16490 and TERY_RS21945 and TERY_RS14005 and TERY_RS12585.
- CoA + H+ + hexadecanoyl-acp ⇌ Palmitoyl-CoA + ACP in the cytosol. [Acyl-carrier-protein] acetyltransferase, encoded by TERY_RS18365 and TERY_RS15400 and TERY_RS06230 and TERY_RS01595 and TERY_RS26450.
- H+ + Malonyl-CoA + ACP ⇌ CoA + Malonyl-acyl-carrierprotein- in the cytosol. Malonyl-CoA:[acyl-carrier-protein] S-malonyltransferase (EC 2.3.1.39, 2.3.1.85, 2.3.1.86), encoded by TERY_RS18365 and TERY_RS15400 and TERY_RS06230 and TERY_RS01595 and TERY_RS26450.
- Butyryl-ACP + Malonyl-acyl-carrierprotein- → CO2 + 3-Oxohexanoyl-[acp] + ACP in the cytosol. butyryl-[acyl-carrier protein]:malonyl-[acyl-carrier-protein] C-acyltransferase (decarboxylating) (EC 2.3.1.179, 2.3.1.180, 2.3.1.41), encoded by TERY_RS02415 and TERY_RS08505 and TERY_RS02130.
- NADP + D-3-Hydroxyhexanoyl-[acp] ⇌ NADPH + 3-Oxohexanoyl-[acp] in the cytosol. (3R)-3-Hydroxyhexanoyl-[acyl-carrier-protein]:NADP+ oxidoreductase (EC 1.1.1.100, 2.3.1.85, 2.3.1.86), encoded by TERY_RS18045 and TERY_RS16490 and TERY_RS21945 and TERY_RS14005 and TERY_RS12585.
- Acetyl-CoA + ACP ⇌ CoA + Acetyl-ACP in the cytosol. acetyl-CoA:[acyl-carrier-protein] S-acetyltransferase (EC 2.3.1.179, 2.3.1.180, 2.3.1.38), encoded by TERY_RS02130 and TERY_RS08505 and TERY_RS02415.
- Malonyl-acyl-carrierprotein- + Acetyl-ACP → CO2 + Acetoacetyl-ACP + ACP in the cytosol. Acyl-[acyl-carrier-protein]:malonyl-[acyl-carrier-protein] C-acyltransferase (decarboxylating) (EC 2.3.1.179, 2.3.1.180, 2.3.1.41), encoded by TERY_RS02415 and TERY_RS08505 and TERY_RS02130.
- NADP + (R)-3-Hydroxybutanoyl-[acyl-carrier protein] ⇌ NADPH + Acetoacetyl-ACP in the cytosol. (3R)-3-Hydroxybutanoyl-[acyl-carrier protein]:NADP+ oxidoreductase (EC 1.1.1.100, 2.3.1.85, 2.3.1.86), encoded by TERY_RS18045 and TERY_RS16490 and TERY_RS21945 and TERY_RS14005 and TERY_RS12585.
- H2O + 2 NADP + CO2 + Myristoyl-ACP + ACP → 2 NADPH + 2 H+ + Dodecanoyl-ACP + Malonyl-acyl-carrierprotein- in the cytosol. fatty-acyl-ACP synthase (n-C14:0ACP), mitochondrial, no gene assigned.
- H+ + Hexanoyl-ACP + Malonyl-acyl-carrierprotein- → CO2 + 3-oxooctanoyl-acp + ACP in the cytosol. hexanoyl-[acyl-carrier protein]:malonyl-[acyl-carrier-protein] C-acyltransferase (decarboxylating) (EC 2.3.1.179, 2.3.1.180, 2.3.1.41), encoded by TERY_RS02130 and TERY_RS08505 and TERY_RS02415.
- NADP + (R)-3-Hydroxyoctanoyl-[acyl-carrier protein] ⇌ NADPH + H+ + 3-oxooctanoyl-acp in the cytosol. (3R)-3-Hydroxyoctanoyl-[acyl-carrier-protein]:NADP+ oxidoreductase (EC 1.1.1.100, 2.3.1.85, 2.3.1.86), encoded by TERY_RS18045 and TERY_RS16490 and TERY_RS21945 and TERY_RS14005 and TERY_RS12585.
- Decanoyl-ACP + Malonyl-acyl-carrierprotein- → CO2 + 3-oxododecanoyl-acp + ACP in the cytosol. Decanoyl-[acyl-carrier protein]:malonyl-[acyl-carrier-protein] C-acyltransferase (decarboxylating) (EC 2.3.1.179, 2.3.1.180, 2.3.1.41), encoded by TERY_RS02415 and TERY_RS08505 and TERY_RS02130.
- NADP + D-3-Hydroxydodecanoyl-[acp] ⇌ NADPH + 3-oxododecanoyl-acp in the cytosol. (3R)-3-Hydroxydodecanoyl-[acyl-carrier-protein]:NADP+ oxidoreductase (EC 1.1.1.100, 2.3.1.85, 2.3.1.86), encoded by TERY_RS18045 and TERY_RS16490 and TERY_RS21945 and TERY_RS14005 and TERY_RS12585.
- Myristoyl-ACP + Malonyl-acyl-carrierprotein- → CO2 + 3-oxohexadecanoyl-acp + ACP in the cytosol. Tetradecanoyl-[acyl-carrier protein]:malonyl-[acyl-carrier-protein] C-acyltransferase (decarboxylating) (EC 2.3.1.179, 2.3.1.180, 2.3.1.41), encoded by TERY_RS02415 and TERY_RS08505 and TERY_RS02130.
- NADP + R-3-hydroxypalmitoyl-acyl-carrierprotein- ⇌ NADPH + 3-oxohexadecanoyl-acp in the cytosol. (3R)-3-Hydroxypalmitoyl-[acyl-carrier-protein]:NADP+ oxidoreductase (EC 1.1.1.100, 2.3.1.85, 2.3.1.86), encoded by TERY_RS18045 and TERY_RS16490 and TERY_RS21945 and TERY_RS14005 and TERY_RS12585.
- Octanoyl-ACP + Malonyl-acyl-carrierprotein- → CO2 + 3-oxodecanoyl-acp + ACP in the cytosol. Octanoyl-[acyl-carrier protein]:malonyl-[acyl-carrier-protein] C-acyltransferase (decarboxylating) (EC 2.3.1.179, 2.3.1.180, 2.3.1.41), encoded by TERY_RS02415 and TERY_RS08505 and TERY_RS02130.
- NADP + (R)-3-Hydroxydecanoyl-[acyl-carrier protein] ⇌ NADPH + H+ + 3-oxodecanoyl-acp in the cytosol. (3R)-3-Hydroxydecanoyl-[acyl-carrier-protein]:NADP+ oxidoreductase (EC 1.1.1.100, 2.3.1.85, 2.3.1.86), encoded by TERY_RS18045 and TERY_RS16490 and TERY_RS21945 and TERY_RS14005 and TERY_RS12585.
- NADH + 2 H+ + (2E)-Decenoyl-[acp] → NAD + Decanoyl-ACP in the cytosol. Decanoyl-[acyl-carrier protein]:malonyl-CoA C-acyltransferase(decarboxylating, oxoacyl- and enoyl-reducing) (EC 1.3.1.9, 2.3.1.86), encoded by TERY_RS09590.
- NADH + 2 H+ + But-2-enoyl-[acyl-carrier protein] → NAD + Butyryl-ACP in the cytosol. Butyryl-[acyl-carrier protein]:malonyl-CoA C-acyltransferase(decarboxylating, oxoacyl- and enoyl-reducing) (EC 1.3.1.9, 2.3.1.86), encoded by TERY_RS09590.
- NADH + H+ + (2E)-Octadecenoyl-[acp] ⇌ NAD + Stearoyl-[acyl-carrier protein] in the cytosol. rxn07579 (EC 1.3.1.-, 1.3.1.9), encoded by TERY_RS09590.
- ATP + CoA + hexadecenoate → PPi + AMP + Hexadecenoyl-CoA in the cytosol. fatty-acid--CoA ligase (hexadecenoate), peroxisomal, encoded by TERY_RS09990 and TERY_RS15250 and TERY_RS09310 and TERY_RS08575 and TERY_RS25685.
- NADH + H+ + (2E)-Octenoyl-[acp] → NAD + Octanoyl-ACP in the cytosol. Octanoyl-[acyl-carrier protein]:malonyl-CoA C-acyltransferase(decarboxylating, oxoacyl- and enoyl-reducing) (EC 1.3.1.9, 2.3.1.86), encoded by TERY_RS09590.
- ATP + CoA + Palmitate → PPi + AMP + H+ + Palmitoyl-CoA in the cytosol. Palmitate:CoA ligase (AMP-forming) (EC 6.2.1.3), encoded by TERY_RS09990 and TERY_RS15250 and TERY_RS09310 and TERY_RS08575 and TERY_RS25685.
- ATP + Acetyl-CoA + H2CO3 ⇌ ADP + Phosphate + H+ + Malonyl-CoA in the cytosol. Acetyl-CoA:carbon-dioxide ligase (ADP-forming) (EC 6.4.1.2), encoded by TERY_RS10375.
- NADH + H+ + (2E)-Hexadecenoyl-[acp] → NAD + hexadecanoyl-acp in the cytosol. Hexadecanoyl-[acyl-carrier protein]:malonyl-CoA C-acyltransferase(decarboxylating, oxoacyl- and enoyl-reducing) (EC 1.3.1.9, 2.3.1.86), encoded by TERY_RS09590.
- NADH + 2 H+ + (2E)-Tetradecenoyl-[acp] → NAD + Myristoyl-ACP in the cytosol. Tetradecanoyl-[acyl-carrier protein]:malonyl-CoA C-acyltransferase(decarboxylating, oxoacyl- and enoyl-reducing) (EC 1.3.1.9, 2.3.1.86), encoded by TERY_RS09590.
- NADH + H+ + (2E)-Hexenoyl-[acp] → NAD + Hexanoyl-ACP in the cytosol. Hexanoyl-[acyl-carrier protein]:malonyl-CoA C-acyltransferase(decarboxylating, oxoacyl- and enoyl-reducing) (EC 1.3.1.9, 2.3.1.86), encoded by TERY_RS09590.